173.210 (emmamglass/PATHGENN): Aminobenzoate degradation
Organism: Leptospira interrogans
5 reactions and 9 genes.
The model file names no subsystems; reactions are grouped by the subsystem or pathway that their identifiers have in BiGG, VMH, KEGG or MetaCyc, so a group may be only a fragment of its pathway.
The model names genes by KEGG entries, such as pstg:E8M01_18255. These are probably homologs, not this organism's own genes.

- Vanillin + H2O + NAD ⇌ Vanillate + NADH + 2 H+ in the cytosol. vanillin:NAD oxidoreductase (EC 1.2.1.67), encoded by pstg:E8M01_18255.
- Benzamide + H2O → Benzoate + NH3 in the cytosol. Acylamide aminohydrolase (EC 3.5.1.4), encoded by lagg:B0E33_10030 or lil:LA_1333 or fbt:D770_25305.
- 4-Hydroxybenzoate + H+ → Phenol + CO2 in the cytosol. 4-Hydroxybenzoate Carboxy-Lyase (Phenol-Forming) (EC 4.1.1.61), encoded by lis:LIL_11734 or din:Selin_2041 or lil:LA_2335.
- 4-Nitrophenyl phosphate + H2O ⇌ PNP + Phosphate in the cytosol. 4-Nitrophenylphosphatase (EC 3.1.3.1, 3.1.3.2, 3.1.3.41), encoded by got:AXE85_03695.
- Benzoyl phosphate + H2O → Phosphate + H+ + Benzoate in the cytosol. Benzoyl phosphate phosphohydrolase (EC 3.6.1.7), encoded by lil:LA_3975.